Lysine biosynthesis in Streptococcus suis D12
Subsystem of Path2Models BMID000000142196, a genome-scale metabolic model of Streptococcus suis D12. It holds 15 reactions and 13 genes.
The model assigns no subsystems; reactions are grouped by the KEGG pathway of their KEGG reaction, so a group may be only a fragment of its pathway. Arrows are two-way because the pipeline did not curate directions.

reaction | equation | compartment | EC | gene rule | PMID
MNXR861_i: ATP:L-aspartate 4-phosphotransferase | ATP + L-aspartate(1-) ⇌ 4-phosphonato-L-aspartic acid(2-) + ADP | intracellular | 2.7.2.4 | SSUD12_1774 | -
MNXR832_i: L-Aspartate-4-semialdehyde:NADP+ oxidoreductase (phosphorylating) | H(+) + 4-phosphonato-L-aspartic acid(2-) + NADPH ⇌ L-aspartate 4-semialdehyde + NADP(+) + phosphate | intracellular | 1.2.1.11 | SSUD12_1095 | -
MNXR3044_i: L-Homoserine:NAD+ oxidoreductase | H(+) + NADH(2-) + L-aspartate 4-semialdehyde ⇌ L-homoserine zwitterion + NAD(+) | intracellular | 1.1.1.3 | SSUD12_0981 | -
MNXR3045_i: L-homoserine:NADP+ oxidoreductase | H(+) + L-aspartate 4-semialdehyde + NADPH ⇌ L-homoserine zwitterion + NADP(+) | intracellular | 1.1.1.3 | SSUD12_0981 | -
MNXR1556_i: 2,3,4,5-Tetrahydrodipicolinate:NADP+ oxidoreductase | H(+) + NADPH + (S)-2,3-dihydrodipicolinate ⇌ (S)-2,3,4,5-tetrahydrodipicolinate(2-) + NADP(+) | intracellular | 1.3.1.26 | SSUD12_0961 | -
MNXR15595_i: 2,3,4,5-Tetrahydrodipicolinate:NAD+ oxidoreductase | H(+) + NADH(2-) + (S)-2,3-dihydrodipicolinate ⇌ (S)-2,3,4,5-tetrahydrodipicolinate(2-) + NAD(+) | intracellular | 1.3.1.26 | SSUD12_0961 | -
MNXR5036_i: Succinyl-CoA:2,3,4,5-tetrahydropyridine-2,6-dicarboxylate N-succinyltransferase | H2O + (S)-2,3,4,5-tetrahydrodipicolinate(2-) + succinyl-CoA(5-) ⇌ CoA + L-2-succinylamino-6-oxoheptanedioate(3-) | intracellular | 2.3.1.117 | SSUD12_2020 | -
MNXR61396_i: L-aspartate-4-semialdehyde hydro-lyase [adding pyruvate and cyclizing; (2S,4S)-4-hydroxy-2,3,4,5-tetrahydrodipicolinate-forming] | pyruvate + L-aspartate 4-semialdehyde ⇌ H(+) + H2O + (4S)-4-hydroxy-2,3,4,5-tetrahydro-(2S)-dipicolinate | intracellular | 4.3.3.-, 4.3.3.7 | SSUD12_1094 | -
MNXR5251_i: UDP-N-acetylmuramoyl-L-alanyl-D-glutamyl-meso-2,6-diaminoheptanedioate:D-alanyl-D-alanine ligase(ADP-forming) | H(+) + UDP-N-acetylmuramoyl-L-alanyl-D-glutamyl-6-carboxy-L-lysyl-D-alanyl-D-alanine + ADP + phosphate ⇌ UDP-N-acetylmuramoyl-L-alanyl-D-gamma-glutamyl-meso-2,6-diaminoheptanedioate(4-) + ATP + D-alanyl-D-alanine | intracellular | 6.3.2.10, 6.3.2.15 | SSUD12_0605 | -
MNXR5186_i: UDP-N-acetylmuramoyl-L-alanyl-D-glutamate:(L)-meso-2,6-diaminoheptanedioate gamma-ligase (ADP-forming) | H(+) + UDP-N-acetylmuramoyl-L-alanyl-D-gamma-glutamyl-meso-2,6-diaminoheptanedioate(4-) + ADP + phosphate ⇌ ATP + meso-2,6-diaminopimelic acid dizwitterion + UDP-N-acetylmuramoyl-L-alanyl-D-glutamate(4-) | intracellular | 6.3.2.13 | SSUD12_1451 | -
MNXR1430_i: meso-2,6-diaminoheptanedioate carboxy-lyase (L-lysine-forming) | H(+) + meso-2,6-diaminopimelic acid dizwitterion ⇌ CO(2) + L-lysinium(1+) | intracellular | 4.1.1.20 | SSUD12_1685 | -
MNXR36038_i: R04467 | (S)-2-acetamido-6-oxopimelate(2-) + L-glutamate ⇌ N-acetyl-LL-2,6-diaminopimelate(1-) + 2-oxoglutarate | intracellular | 2.6.1.- | SSUD12_0023 | -
MNXR6536_i: N6-Acetyl-LL-2,6-diaminoheptanedioate amidohydrolase | acetate + (2S,6S)-2,6-diaminopimelic acid dizwitterion ⇌ N-acetyl-LL-2,6-diaminopimelate(1-) + H2O | intracellular | 3.5.1.47 | SSUD12_2018 | -
MNXR4792_i: N-Succinyl-LL-2,6-diaminoheptanedioate amidohydrolase | succinate(2-) + (2S,6S)-2,6-diaminopimelic acid dizwitterion ⇌ N-(3-carboxylatopropionyl)-LL-2,6-diaminopimelate(2-) + H2O | intracellular | 3.5.1.18 | SSUD12_1743 | -
MNXR3441_i: 2-Hydroxybutane-1,2,4-tricarboxylate hydro-lyase | H2O + but-1-ene-1,2,4-tricarboxylate ⇌ (2R)-homocitrate | intracellular | 4.2.1.114, 4.2.1.36, 4.2.1.79 | SSUD12_0730 | -

Genes: SSUD12_1774, SSUD12_1095, SSUD12_0981, SSUD12_0605, SSUD12_1094, SSUD12_0961, SSUD12_2020, SSUD12_0023, SSUD12_2018, SSUD12_1743, SSUD12_1685, SSUD12_1451, SSUD12_0730